A KEGG organism pathway
Organism: Corynebacterium diphtheriae VA01 (Prokaryotes > Bacteria > Actinomycetota > Corynebacterium)
Genes are placed on KEGG's reference pathway by orthology. The organism may not use every step.
Only part of this genome's gene assignments is listed here.

Reaction sequence 1
1. alpha-D-Glucose => alpha-D-Glucose 6-phosphate. ATP + alpha-D-Glucose <=> ADP + alpha-D-Glucose 6-phosphate (R01786, EC 2.7.1.2). Catalysed by glucokinase: CDVA01_0404, glk (CDVA01_1492). Alternatively: Polyphosphate + alpha-D-Glucose <=> Polyphosphate + alpha-D-Glucose 6-phosphate (R02189, EC 2.7.1.63). Catalysed by polyphosphate glucokinase: ppgK (CDVA01_1289).
2. alpha-D-Glucose 6-phosphate <=> D-Fructose 6-phosphate (R13199, EC 5.3.1.9). Catalysed by glucose-6-phosphate isomerase: pgi (CDVA01_0712).
3. D-Fructose 6-phosphate => D-Fructose 1,6-bisphosphate. ATP + D-Fructose 6-phosphate <=> ADP + D-Fructose 1,6-bisphosphate (R00756, EC 2.7.1.11). Catalysed by ATP-dependent phosphofructokinase / diphosphate-dependent phosphofructokinase: pfkA (CDVA01_0961).
4. D-Fructose 1,6-bisphosphate <=> Glycerone phosphate + D-Glyceraldehyde 3-phosphate (R01068, EC 4.1.2.13). Catalysed by fructose-bisphosphate aldolase, class II: fda (CDVA01_1913).
5. Glycerone phosphate <=> D-Glyceraldehyde 3-phosphate. D-Glyceraldehyde 3-phosphate <=> Glycerone phosphate (R01015, EC 5.3.1.1). Catalysed by triosephosphate isomerase (TIM): tpi (CDVA01_1177).
6. D-Glyceraldehyde 3-phosphate <=> 3-Phospho-D-glyceroyl phosphate. D-Glyceraldehyde 3-phosphate + Orthophosphate + NAD+ <=> 3-Phospho-D-glyceroyl phosphate + NADH + H+ (R01061, EC 1.2.1.12). Catalysed by glyceraldehyde 3-phosphate dehydrogenase (phosphorylating): gapB (CDVA01_0768), gapA (CDVA01_1179).
7. 3-Phospho-D-glyceroyl phosphate <=> 3-Phospho-D-glycerate. ATP + 3-Phospho-D-glycerate <=> ADP + 3-Phospho-D-glyceroyl phosphate (R01512, EC 2.7.2.3). Catalysed by phosphoglycerate kinase: pgk (CDVA01_1178).
8. 3-Phospho-D-glycerate <=> 2-Phospho-D-glycerate. 2-Phospho-D-glycerate <=> 3-Phospho-D-glycerate (R01518, EC 5.4.2.11). Catalysed by 2,3-bisphosphoglycerate-dependent phosphoglycerate mutase: gpmA (CDVA01_0282).
9. 2-Phospho-D-glycerate <=> Phosphoenolpyruvate. 2-Phospho-D-glycerate <=> Phosphoenolpyruvate + H2O (R00658, EC 4.2.1.11). Catalysed by enolase 1/2/3: eno (CDVA01_0791).
10. Phosphoenolpyruvate => Pyruvate. ATP + Pyruvate <=> ADP + Phosphoenolpyruvate (R00200, EC 2.7.1.40). Catalysed by pyruvate kinase: pyk (CDVA01_1428).

Reaction sequence 2
1. Oxaloacetate => Phosphoenolpyruvate. GTP + Oxaloacetate <=> GDP + Phosphoenolpyruvate + CO2 (R00431, EC 4.1.1.32). Catalysed by phosphoenolpyruvate carboxykinase (GTP): pck (CDVA01_1989). Alternatively: ITP + Oxaloacetate <=> IDP + Phosphoenolpyruvate + CO2 (R00726, EC 4.1.1.32). Catalysed by phosphoenolpyruvate carboxykinase (GTP): pck.
2. Phosphoenolpyruvate <=> 2-Phospho-D-glycerate. Reaction R00658 (eno), as in step 9 of reaction sequence 1.
3. 2-Phospho-D-glycerate <=> 3-Phospho-D-glycerate. Reaction R01518 (gpmA), as in step 8 of reaction sequence 1.
4. 3-Phospho-D-glycerate <=> 3-Phospho-D-glyceroyl phosphate. Reaction R01512 (pgk), as in step 7 of reaction sequence 1.
5. 3-Phospho-D-glyceroyl phosphate <=> D-Glyceraldehyde 3-phosphate. Reaction R01061 (gapB, gapA), as in step 6 of reaction sequence 1.
6. D-Glyceraldehyde 3-phosphate <=> Glycerone phosphate. Reaction R01015 (tpi), as in step 5 of reaction sequence 1.
7. Glycerone phosphate + D-Glyceraldehyde 3-phosphate <=> D-Fructose 1,6-bisphosphate. Reaction R01068 (fda), as in step 4 of reaction sequence 1.
8. D-Fructose 1,6-bisphosphate => D-Fructose 6-phosphate. D-Fructose 1,6-bisphosphate + H2O <=> D-Fructose 6-phosphate + Orthophosphate (R00762, EC 3.1.3.11). Catalysed by fructose-1,6-bisphosphatase II: fbp (CDVA01_0812).

Reaction sequence 3
1. Pyruvate + Thiamin diphosphate => 2-(alpha-Hydroxyethyl)thiamine diphosphate. Pyruvate + Thiamin diphosphate <=> 2-(alpha-Hydroxyethyl)thiamine diphosphate + CO2 (R00014, EC 1.2.4.1). Catalysed by pyruvate dehydrogenase E1 component: aceE (CDVA01_1547).
2. 2-(alpha-Hydroxyethyl)thiamine diphosphate + Enzyme N6-(lipoyl)lysine <=> [Dihydrolipoyllysine-residue acetyltransferase] S-acetyldihydrolipoyllysine + Thiamin diphosphate (R03270, EC 1.2.4.1). Catalysed by pyruvate dehydrogenase E1 component: aceE.
3. [Dihydrolipoyllysine-residue acetyltransferase] S-acetyldihydrolipoyllysine <=> Acetyl-CoA + Enzyme N6-(dihydrolipoyl)lysine. Acetyl-CoA + Enzyme N6-(dihydrolipoyl)lysine <=> CoA + [Dihydrolipoyllysine-residue acetyltransferase] S-acetyldihydrolipoyllysine (R02569, EC 2.3.1.12). Catalysed by pyruvate dehydrogenase E2 component (dihydrolipoyllysine-residue acetyltransferase): sucB (CDVA01_1512).
- Alternative to steps 1-3: Pyruvate => Acetyl-CoA. Pyruvate + CoA + NAD+ <=> Acetyl-CoA + CO2 + NADH + H+ (R00209, EC 1.2.1.104). Catalysed by pyruvate dehydrogenase E1 component: aceE; dihydrolipoyl dehydrogenase: lpd (CDVA01_0260); pyruvate dehydrogenase E2 component (dihydrolipoyllysine-residue acetyltransferase): sucB.
4. Enzyme N6-(dihydrolipoyl)lysine <=> Enzyme N6-(lipoyl)lysine. Enzyme N6-(dihydrolipoyl)lysine + NAD+ <=> Enzyme N6-(lipoyl)lysine + NADH + H+ (R07618, EC 1.8.1.4). Catalysed by dihydrolipoyl dehydrogenase: lpd.

Further reactions
- alpha-D-Glucose <=> beta-D-Glucose (R01602, EC 5.1.3.3). Catalysed by aldose 1-epimerase: CDVA01_0882.
- beta-D-Glucose => beta-D-Glucose 6-phosphate. ATP + beta-D-Glucose <=> ADP + beta-D-Glucose 6-phosphate (R01600, EC 2.7.1.2). Catalysed by glucokinase: CDVA01_0404, glk.
- beta-D-Glucose => beta-D-Glucose 6-phosphate. Polyphosphate + beta-D-Glucose <=> Polyphosphate + beta-D-Glucose 6-phosphate (R02187, EC 2.7.1.63). Catalysed by polyphosphate glucokinase: ppgK.
- alpha-D-Glucose 6-phosphate <=> beta-D-Glucose 6-phosphate (R02739, EC 5.1.3.15, 5.3.1.9). Catalysed by glucose-6-phosphate 1-epimerase: CDVA01_2160; glucose-6-phosphate isomerase: pgi.
- alpha-D-Glucose 6-phosphate <=> beta-D-Fructose 6-phosphate (R02740, EC 5.3.1.9). Catalysed by glucose-6-phosphate isomerase: pgi.
- D-Fructose 6-phosphate <=> D-Fructose 1,6-bisphosphate. Diphosphate + D-Fructose 6-phosphate <=> Orthophosphate + D-Fructose 1,6-bisphosphate (R00764, EC 2.7.1.90). Catalysed by ATP-dependent phosphofructokinase / diphosphate-dependent phosphofructokinase: pfkA.
- Acetaldehyde <=> Acetate. Acetaldehyde + NADP+ + H2O <=> Acetate + NADPH + H+ (R00711, EC 1.2.1.-). Catalysed by aldehyde dehydrogenase: aldA (CDVA01_1935).
- (S)-Lactate <=> Pyruvate. (S)-Lactate + NAD+ <=> Pyruvate + NADH + H+ (R00703, EC 1.1.1.27). Catalysed by L-lactate dehydrogenase: ldh1 (CDVA01_0320), ldh2 (CDVA01_2061).
- Ethanol <=> Acetaldehyde. Ethanol + NAD+ <=> Acetaldehyde + NADH + H+ (R00754, EC 1.1.1.1). Catalysed by alcohol dehydrogenase, propanol-preferring: adhA (CDVA01_1934).
- D-Glucose 1-phosphate <=> alpha-D-Glucose 6-phosphate (R00959, EC 5.4.2.2). Catalysed by phosphoglucomutase: pgm (CDVA01_1729).

The pathway described above: Glycolysis / Gluconeogenesis - Corynebacterium diphtheriae VA01
KEGG pathway cdv00010
Class: Metabolism > Carbohydrate metabolism

Modules complete in this genome
- Glycolysis, core module involving three-carbon compounds (M00002)
- Gluconeogenesis, oxaloacetate => fructose-6P (M00003)
- Glycolysis (Embden-Meyerhof pathway), glucose => pyruvate (M00001)
- Pyruvate oxidation, pyruvate => acetyl-CoA (M00307)
